A KEGG organism pathway
Organism: Francisella philomiragia O#319-036 (Prokaryotes > Bacteria > other Gammaproteobacteria > Francisella)
Derived from the reference map by orthology, which does not show that the pathway is active here.

Reaction sequence 1:
Step 1: D-Glucose 1-phosphate => dTDP-glucose. dTTP + D-Glucose 1-phosphate <=> Diphosphate + dTDP-glucose (R02328, EC 2.7.7.24). Catalysed by glucose-1-phosphate thymidylyltransferase: rfbA (LA56_939).
Step 2: dTDP-glucose => dTDP-4-oxo-6-deoxy-D-glucose. dTDP-glucose <=> dTDP-4-oxo-6-deoxy-D-glucose + H2O (R06513, EC 4.2.1.46). Catalysed by dTDP-glucose 4,6-dehydratase: rfbB (LA56_936).
Step 3: dTDP-4-oxo-6-deoxy-D-glucose <=> dTDP-4-dehydro-beta-L-rhamnose (R06514, EC 5.1.3.13). Catalysed by dTDP-4-dehydrorhamnose 3,5-epimerase: rfbC (LA56_938).
Step 4: dTDP-4-dehydro-beta-L-rhamnose => dTDP-L-rhamnose. dTDP-L-rhamnose + NADP+ <=> dTDP-4-dehydro-beta-L-rhamnose + NADPH + H+ (R02777, EC 1.1.1.133). Catalysed by dTDP-4-dehydrorhamnose reductase: rfbD (LA56_937).

Further reactions:
D-Glucose 1-phosphate <=> D-Glucose 6-phosphate (R08639, EC 5.4.2.2). Catalysed by phosphoglucomutase: pgm (LA56_1860).
1D-myo-Inositol 3-phosphate => myo-Inositol. 1D-myo-Inositol 3-phosphate + H2O <=> myo-Inositol + Orthophosphate (R01187, EC 3.1.3.25). Catalysed by myo-inositol-1(or 4)-monophosphatase: suhB (LA56_826).
D-Glucose => D-Glucose 6-phosphate. ATP + D-Glucose <=> ADP + D-Glucose 6-phosphate (R00299, EC 2.7.1.2). Catalysed by glucokinase: glk (LA56_1796); glucokinase: LA56_94, LA56_369, LA56_93.

The pathway described above: Streptomycin biosynthesis - Francisella philomiragia O#319-036
KEGG pathway fpm00521
Class: Metabolism > Biosynthesis of other secondary metabolites

Modules complete in this genome:
dTDP-L-Rha biosynthesis, Glc-1P => dTDP-L-Rha (M00793)
